Blood Group Biosynthesis in an organism or community that the file does not name
Subsystem of BC01_69 (blhansen/GEM_method_review), a genome-scale metabolic model of an organism or community that the file does not name. It holds 11 reactions and 6 genes.
The model file names no subsystems; reactions are grouped by the subsystem or pathway that their identifiers have in BiGG, VMH, KEGG or MetaCyc, so a group may be only a fragment of its pathway.

reaction | equation | compartment | EC | gene rule | PMID
UDP-GlcNAc:betaGal beta-1,3-N-acetylglucosaminyltransferase 5 | beta-D-galactosyl-(1->4)-beta-D-glucosyl-(1<->1)-N-acylsphingosine + UDP-N-acetyl-alpha-D-glucosamine(2-) → N-acetyl-beta-D-glucosaminyl-(1->3)-beta-D-galactosyl-(1->4)-beta-D-glucosylceramide + H+ + UDP(3-) | Golgi apparatus | - | HGNC:15684 | -
Beta galactosyltransferase | N-acetyl-beta-D-glucosaminyl-(1->3)-beta-D-galactosyl-(1->4)-beta-D-glucosylceramide + UDP-D-galactose(2-) → Lc4Cer + H+ + UDP(3-) | Golgi apparatus | - | - | -
Galactoside 2-alpha-L-fucosyltransferase 1 | Lc4Cer + GDP-L-fucose(2-) → alpha-L-Fuc-(1->2)-beta-D-Gal-(1->3)-beta-D-GlcNAc-(1->4)-beta-D-Gal-(1->4)-beta-D-Glc-(1->1')-Cer + GDP(3-) + H+ | Golgi apparatus | 2.4.1.69 | HGNC:4012 | -
fucosyltransferase 3 (galactoside 3(4)-L-fucosyltransferase, Lewis blood group included) 1 | alpha-L-Fuc-(1->2)-beta-D-Gal-(1->3)-beta-D-GlcNAc-(1->4)-beta-D-Gal-(1->4)-beta-D-Glc-(1->1')-Cer + GDP-L-fucose(2-) → Leb glycolipid + GDP(3-) + H+ | Golgi apparatus | - | HGNC:4014 | -
fucosyltransferase 3 (galactoside 3(4)-L-fucosyltransferase, Lewis blood group included) 1 | Lc4Cer + GDP-L-fucose(2-) → Lea glycolipid + GDP(3-) + H+ | Golgi apparatus | - | HGNC:4014 | -
UDP-GlcNAc:betaGal beta-1,3-N-acetylglucosaminyltransferase 3, Golgi apparatus | N-acetyl-beta-D-glucosaminyl-(1->3)-beta-D-galactosyl-(1->4)-beta-D-glucosylceramide + UDP-D-galactose(2-) → beta-D-galactosyl-(1->4)-N-acetyl-beta-D-glucosaminyl-(1->3)-beta-D-galactosyl-(1->4)-beta-D-glucosylceramide + H+ + UDP(3-) | Golgi apparatus | - | HGNC:13528 | -
Galactoside 2-alpha-L-fucosyltransferase 1 | beta-D-galactosyl-(1->4)-N-acetyl-beta-D-glucosaminyl-(1->3)-beta-D-galactosyl-(1->4)-beta-D-glucosylceramide + GDP-L-fucose(2-) → Type IIH glycolipid + GDP(3-) + H+ | Golgi apparatus | - | HGNC:4012 | -
Alpha-(1,3)-fucosyltransferase | Type IIH glycolipid + GDP-L-fucose(2-) → alpha-L-Fuc-(1->2)-beta-D-Gal-(1->4)-[alpha-L-Fuc-(1->3)]-beta-D-GlcNAc-(1->3)-beta-D-Gal-(1->4)-beta-D-Glc-(1->1')-Cer + GDP(3-) + H+ | Golgi apparatus | - | HGNC:4020 | -
Alpha-(1,3)-fucosyltransferase | beta-D-galactosyl-(1->4)-N-acetyl-beta-D-glucosaminyl-(1->3)-beta-D-galactosyl-(1->4)-beta-D-glucosylceramide + GDP-L-fucose(2-) → Lacto-N-fucopentaosyl III ceramide + GDP(3-) + H+ | Golgi apparatus | - | HGNC:4020 | -
Type 2 lactosamine alpha-2,3-sialyltransferase | CMP-N-acetyl-beta-neuraminate(2-) + beta-D-galactosyl-(1->4)-N-acetyl-beta-D-glucosaminyl-(1->3)-beta-D-galactosyl-(1->4)-beta-D-glucosylceramide → alpha-Neup5NAc-(2->3)-beta-D-Galp-(1->4)-beta-D-GlcpNAc-(1->3)-beta-D-Galp-(1->4)-beta-D-Glcp-(1<->1')-Cer + CMP(2-) | Golgi apparatus | 2.4.99.10 | HGNC:18080 | -
Alpha-(1,3)-fucosyltransferase | alpha-Neup5NAc-(2->3)-beta-D-Galp-(1->4)-beta-D-GlcpNAc-(1->3)-beta-D-Galp-(1->4)-beta-D-Glcp-(1<->1')-Cer + GDP-L-fucose(2-) → alpha-Neu5Ac-(2->3)-beta-D-Gal (1->4)-[alpha-L-Fuc-(1->3)]-beta-D-GlcNAc-(1->3)-beta-D-Gal-(1->4)-beta-D-Glc-(1<->1')-Cer + GDP(3-) + H+ | Golgi apparatus | - | HGNC:4020 | -

Genes: HGNC:13528, HGNC:15684, HGNC:4012, HGNC:4014, HGNC:4020, HGNC:18080